Respiration in Bacteroides sp.
Subsystem of Bacteroides sp. 3_1_19 (cgj-tang/MAMBO_MCMC_run), a genome-scale metabolic model of Bacteroides sp.. It holds 3 reactions and 12 genes.
The model file names no subsystems; reactions are grouped by the subsystem or pathway that their identifiers have in BiGG, VMH, KEGG or MetaCyc, so a group may be only a fragment of its pathway.

- ADP [cytosol] + 4 H+ [extracellular] + phosphate [cytosol] => ATP [cytosol] + H2O [cytosol] + 3 H+ [cytosol]. ATP synthase (four protons for one ATP) (EC 3.6.3.14), encoded by 0000000.0.peg.3543 [g158] and 0000000.0.peg.3544 [g159] and 0000000.0.peg.3545 [g160] and 0000000.0.peg.3546 [g161] and 0000000.0.peg.3547 [g162] and 0000000.0.peg.3548 [g163] and 0000000.0.peg.3550 [g164] and 0000000.0.peg.3551 [g165].
- Reduced ferredoxin => Oxidized ferredoxin + Hydrogen in the cytosol. hydrogen:ferredoxin oxidoreductase (EC 1.12.7.2), no gene assigned.
- 2 H+ [extracellular] + 3 Menaquinol 8 [cytosol] + Nitrite [extracellular] => 2 H2O [extracellular] + 3 Menaquinone 8 [cytosol] + Ammonium [extracellular]. Ammonia-forming cytochrome c nitrite reductase, periplasmic (Menaquinol) (EC 1.7.2.2), encoded by HMPREF0104_03937 [g510] and HMPREF0104_03938 [g511] and HMPREF0104_03939 [g512] and HMPREF0104_03940 [g513].